105841.48 (emmamglass/ProbioticsAndWomensHealth): Ubiquinone and other terpenoid-quinone biosynthesis
Organism: Anaerostipes caccae
18 reactions and 23 genes.
The model file names no subsystems; reactions are grouped by the subsystem or pathway that their identifiers have in BiGG, VMH, KEGG or MetaCyc, so a group may be only a fragment of its pathway.
Gene identifiers with a prefix, such as mdv:C5Q96_00430, appear to be sequence matches in KEGG and can belong to other species.

- L-Tyrosine + 2-Oxoglutarate ⇌ p-hydroxyphenylpyruvate + L-Glutamate in the cytosol. Tyrosine Transaminase (EC 2.6.1.1, 2.6.1.5, 2.6.1.57), encoded by mdv:C5Q96_00430 or acac:EYQ97_04560 or acac:EYQ97_04555 or mac:MA_1819.
- 2-Octaprenyl-3-methyl-5-hydroxy-6-methoxy-1,4-benzoquinone + S-Adenosyl-L-methionine ⇌ Ubiquinone-8 + S-Adenosyl-homocysteine + 3 H+ in the cytosol. R05614 (EC 2.1.1.64), encoded by lha:LHA_1454 or dti:Desti_4723 or blau:DQQ01_10870 or psab:PSAB_06520 or tom:BWR18_07280.
- 2-Octaprenyl-6-hydroxyphenol + S-Adenosyl-L-methionine ⇌ 2-Octaprenyl-6-methoxyphenol + S-Adenosyl-homocysteine + H+ in the cytosol. S-Adenosyl-L-Methionine:3-(All-Trans-Octaprenyl)Benzene-1,2-Diol 2-O-Methyltransferase (EC 2.1.1.222), encoded by lha:LHA_1454 or dti:Desti_4723 or blau:DQQ01_10870 or psab:PSAB_06520 or tom:BWR18_07280.
- 3-Polyprenylcatechol + S-Adenosyl-L-methionine ⇌ 2-Polyprenyl-6-methoxyphenol + S-Adenosyl-homocysteine + H+ in the cytosol. S-Adenosyl-L-Methionine:3-Polyprenylcatechol 1-O-Methyltransferase; (EC 2.1.1.-, 2.1.1.222), encoded by lha:LHA_1454 or dti:Desti_4723 or blau:DQQ01_10870 or psab:PSAB_06520 or tom:BWR18_07280.
- 2-Polyprenyl-3-methyl-5-hydroxy-6-methoxy-1,4-benzoquinone + S-Adenosyl-L-methionine ⇌ Q + S-Adenosyl-homocysteine in the cytosol. R08781 (EC 2.1.1.114, 2.1.1.64), encoded by lha:LHA_1454 or dti:Desti_4723 or blau:DQQ01_10870 or psab:PSAB_06520 or tom:BWR18_07280.
- 2-Polyprenyl-6-methoxy-1,4-benzoquinone + S-Adenosyl-L-methionine ⇌ 2-Polyprenyl-3-methyl-6-methoxy-1,4-benzoquinone + S-Adenosyl-homocysteine + H+ in the cytosol. R08774 (EC 2.1.1.201), encoded by mhu:Mhun_0834 or agg:C1N71_02760 or ipa:Isop_1159 or mfi:DSM1535_1297 or ccha:ELD05_13145.
- 2dmmq7 + S-Adenosyl-L-methionine ⇌ mql7 + S-Adenosyl-homocysteine + H+ in the cytosol. S-Adenosyl-L-Methione:Demethylmenaquinone Methyltransferase (EC 2.1.1.163), encoded by mhu:Mhun_0834 or agg:C1N71_02760 or ipa:Isop_1159 or mfi:DSM1535_1297 or ccha:ELD05_13145.
- Demethylmenaquinol + S-Adenosyl-L-methionine ⇌ Menaquinol + S-Adenosyl-homocysteine + H+ in the cytosol. S-adenosyl-L-methione:demethylmenaquinol methyltransferase (EC 2.1.1.163), encoded by mhu:Mhun_0834 or agg:C1N71_02760 or ipa:Isop_1159 or mfi:DSM1535_1297 or ccha:ELD05_13145.
- NADH + H+ + mql7 ⇌ NAD + Menaquinol in the cytosol. Nadh:Menaquinone Oxidoreductase (EC 1.6.5.2), encoded by kot:EH164_15070 or dat:HRM2_16600 or mtp:Mthe_1261.
- 2-Octaprenyl-6-methoxy-1,4-benzoquinone + S-Adenosyl-L-methionine → 2-Octaprenyl-3-methyl-6-methoxy-1,4-benzoquinone + S-Adenosyl-homocysteine + H+ in the cytosol. rxn03397_c (EC 2.1.1.201), encoded by mhu:Mhun_0834 or agg:C1N71_02760 or ipa:Isop_1159 or mfi:DSM1535_1297 or ccha:ELD05_13145.
- Demethylphylloquinone + S-Adenosyl-L-methionine → Vitamin K1 + S-Adenosyl-homocysteine + H+ in the cytosol. rxn04674 (EC 2.1.1.163), encoded by mhu:Mhun_0834 or agg:C1N71_02760 or ipa:Isop_1159 or mfi:DSM1535_1297 or ccha:ELD05_13145.
- 2-Polyprenylphenol + CO2 ⇌ 4-Hydroxy-3-polyprenylbenzoate + H+ in the cytosol. 4-hydroxy-3-polyprenylbenzoate carboxy-lyase (EC 4.1.1.-), encoded by kpn:KPN_01161 or lacy:A4V08_07365.
- 2-Methyl-6-phytylquinol → delta-Tocopherol in the cytosol. R07503, encoded by acac:EYQ97_13270.
- delta-Tocopherol + S-Adenosyl-L-methionine → beta-Tocopherol + S-Adenosyl-homocysteine + H+ in the cytosol. RXN-2562 (EC 2.1.1.95), encoded by cwa:CwatDRAFT_0798.
- 4-Hydroxybenzoyl-CoA + H2O → CoA + H+ + 4-Hydroxybenzoate in the cytosol. 4-Hydroxybenzoyl-CoA hydrolase (EC 3.1.2.23), encoded by spoi:IMCC21906_02758.
- S-Adenosyl-L-methionine + 2-Methyl-6-phytylquinol → S-Adenosyl-homocysteine + H+ + 2,3-Dimethyl-5-phytylquinol in the cytosol. R07501 (EC 2.1.1.-, 2.1.1.295), encoded by mez:Mtc_1963.
- 2,3-Dimethyl-5-phytylquinol → gamma-Tocopherol in the cytosol. R07502 (EC 5.5.1.24), encoded by acac:EYQ97_13270.
- gamma-Tocopherol + S-Adenosyl-L-methionine → Vitamin E + S-Adenosyl-homocysteine + H+ in the cytosol. S-adenosyl-L-methionine:gamma-tocopherol 5-O-methyltransferase (EC 2.1.1.95), encoded by cwa:CwatDRAFT_0798.